One subsystem of 418136.12 (emmamglass/PATHGENN), a genome-scale metabolic model of Francisella tularensis subsp. tularensis WY96-3418: 4 reactions and 13 genes.
The model file names no subsystems; reactions are grouped by the subsystem or pathway that their identifiers have in BiGG, VMH, KEGG or MetaCyc, so a group may be only a fragment of its pathway.
Gene identifiers with a prefix, such as mkn:MKAN_27165, appear to be sequence matches in KEGG and can belong to other species.

- Selenite + 3 NADPH + 4 H+ ⇌ Selenide + 3 H2O + 3 NADP in the cytosol. Hydrogen selenide:NADP+ oxidoreductase (EC 1.8.1.-, 1.8.1.9), encoded by mkn:MKAN_27165 or ftw:FTW_1580 or cthm:CFE_1006 or nat:NJ7G_1520.
- H2O + ATP + Selenide ⇌ Selenophosphate + Phosphate + AMP + H+ in the cytosol. Selenide,Water Dikinase (EC 2.7.9.3), encoded by metu:GNH96_04815 or mic:Mic7113_5871.
- Methylselenic acid + 2 NADPH + 3 H+ ⇌ Methaneselenol + 2 H2O + 2 NADP in the cytosol. methaneselenol:NADP+ oxidoreductase (EC 1.8.1.9), encoded by mkn:MKAN_27165 or ftw:FTW_1580 or cthm:CFE_1006 or nat:NJ7G_1520.
- Selenate + ATP ⇌ PPi + Adenylylselenate in the cytosol. ATP:selenate adenylyltransferase (EC 2.7.7.4), encoded by brk:CWS35_01960 or hna:Hneap_1498 or pmob:HG718_01310 or ftw:FTW_0959 or arn:CGK93_17580 or bja:bll1475 or gbm:Gbem_1629.

Subsystem: Selenocompound metabolism